Path2Models BMID000000140406: Aflatoxin biosynthesis
Organism: Micavibrio aeruginosavorus (strain ARL-13)
1 reaction and 4 genes.
The model assigns no subsystems; reactions are grouped by the KEGG pathway of their KEGG reaction, so a group may be only a fragment of its pathway. Arrows are two-way because the pipeline did not curate directions.

reaction | equation | compartment | EC | gene rule | PMID
Acetyl-CoA:carbon-dioxide ligase (ADP-forming) | H(+) + malonyl-CoA(5-) + ADP + phosphate <-> acetyl-CoA(4-) + ATP + bicarbonate | intracellular | 6.4.1.2 | MICA_139 or MICA_1465 or MICA_2263 or MICA_2264 | -